allFastcore_output (diCenzo-GC/Tn-Core): Histidine metabolism
Organism: an organism or community that the file does not name
15 reactions and 23 genes.
The model file names no subsystems; reactions are grouped by the subsystem or pathway that their identifiers have in BiGG, VMH, KEGG or MetaCyc, so a group may be only a fragment of its pathway.

- H2O + 4-Imidazolone-5-propanoate => N-Formimino-L-glutamate in the cytosol. 4-imidazolone-5-propanoate amidohydrolase (EC 3.5.2.7), encoded by smb21166. PROTEIN_ASSOCIATION:hutI;KEGG_RID:R02288;PROTEIN_CLASS:3.5.2.7
- H2O + N-Formimino-L-glutamate <=> N-Formyl-L-glutamate + NH3 in the cytosol. N-Formimino-L-glutamate iminohydrolase (EC 3.5.3.13), encoded by smc00673. PROTEIN_ASSOCIATION:smc00673;KEGG_RID:R02286;PROTEIN_CLASS:3.5.3.13
- H2O + N-Formyl-L-glutamate <=> Formate + L-Glutamate in the cytosol. N-Formyl-L-glutamate amidohydrolase (EC 3.5.1.68), encoded by smb21164. PROTEIN_ASSOCIATION:hutG;KEGG_RID:R00525;PROTEIN_CLASS:3.5.1.68
- 2-Oxoglutarate + L-histidinol-phosphate <=> L-Glutamate + imidazole acetol-phosphate in the cytosol. 5-Amino-2-oxopentanoate:2-oxoglutarate aminotransferase (EC 2.6.1.9), encoded by smc03885 and (smc02393 or smc00710 or sma0387). PROTEIN_ASSOCIATION:(hisC2 and (smc02393 or hisC1 or hisC3));KEGG_RID:R03243;PROTEIN_CLASS:2.6.1.9
- 4-Imidazolone-5-propanoate <=> H2O + Urocanate in the cytosol. 4,5-Dihydro-4-oxo-5-imidazolepropanoate hydro-lyase (EC 4.2.1.49), encoded by smb21163. PROTEIN_ASSOCIATION:hutU;KEGG_RID:R02914;PROTEIN_CLASS:4.2.1.49
- ATP + PRPP => PPi + Phosphoribosyl-ATP in the cytosol. 1-(5-Phospho-D-ribosyl)-ATP:pyrophosphate phosphoribosyl-transferase (EC 2.4.2.17), encoded by smc00917 and smc00918. PROTEIN_ASSOCIATION:(hisG and hisZ);KEGG_RID:R01071;PROTEIN_CLASS:2.4.2.17
- H2O + Phosphoribosyl-ATP => PPi + Phosphoribosyl-AMP in the cytosol. Phosphoribosyl-ATP pyrophosphohydrolase (EC 3.6.1.31), encoded by smc02568 and smc01004. PROTEIN_ASSOCIATION:(hisE and hisI);KEGG_RID:R04035;PROTEIN_CLASS:3.6.1.31
- H2O + Phosphoribosyl-AMP <=> phosphoribosylformiminoaicar-phosphate in the cytosol. 1-(5-phospho-D-ribosyl)-AMP 1,6-hydrolase (EC 3.5.4.19), encoded by smc02568 and smc01004. PROTEIN_ASSOCIATION:(hisE and hisI);KEGG_RID:R04037;PROTEIN_CLASS:3.5.4.19
- phosphoribosylformiminoaicar-phosphate <=> phosphoribulosylformimino-AICAR-phosphate in the cytosol. N-(5'-Phospho-D-ribosylformimino)-5-amino-1- (EC 5.3.1.16), encoded by smc02570. PROTEIN_ASSOCIATION:hisA;KEGG_RID:R04640;PROTEIN_CLASS:5.3.1.16
- L-Glutamine + phosphoribulosylformimino-AICAR-phosphate => H+ + L-Glutamate + AICAR + D-erythro-imidazol-glycerol-phosphate in the cytosol. Imidazole-glycerol-3-phosphate synthase (EC 2.4.2.-, 4.1.3.-, 4.3.2.10), encoded by smc02569 and smc02572. PROTEIN_ASSOCIATION:(hisF and hisH);KEGG_RID:R04558
- D-erythro-imidazol-glycerol-phosphate => H2O + imidazole acetol-phosphate in the cytosol. D-erythro-1-(Imidazol-4-yl)glycerol 3-phosphate hydro-lyase (EC 4.2.1.19), encoded by smc02574. PROTEIN_ASSOCIATION:hisB;KEGG_RID:R03457;PROTEIN_CLASS:4.2.1.19
- H2O + L-histidinol-phosphate => H+ + Phosphate + L-Histidinol in the cytosol. L-Histidinol-phosphate phosphohydrolase (EC 3.1.3.15), encoded by sma0483 or smc04042. PROTEIN_ASSOCIATION:(Sma0483 or Smc04042);KEGG_RID:R03013;PROTEIN_CLASS:3.1.3.15
- NAD + L-Histidinol <=> H+ + NADH + L-Histidinal in the cytosol. L-Histidinol:NAD+ oxidoreductase (EC 1.1.1.23), encoded by sma0398 or smc02307. PROTEIN_ASSOCIATION:(hisD2 or hisD);KEGG_RID:R03012;PROTEIN_CLASS:1.1.1.23
- H2O + NAD + L-Histidinal => 2 H+ + NADH + L-Histidine in the cytosol. L-Histidinal:NAD+ oxidoreductase (EC 1.1.1.23), encoded by sma0398 or smc02307. PROTEIN_ASSOCIATION:(hisD2 or hisD);KEGG_RID:R01163;PROTEIN_CLASS:1.1.1.23
- L-Histidine => NH3 + Urocanate in the cytosol. L-Histidine ammonia-lyase (EC 4.3.1.3), encoded by smb21165 or smc00669 or sma0306. PROTEIN_ASSOCIATION:(hutH or hutH2 or sma0306);KEGG_RID:R01168;PROTEIN_CLASS:4.3.1.3

Genes: smb21164, smc02568, smc01004, smc02570, smb21166, smc03885, smc02393, smc00710, sma0387, sma0398, smc02307, smc00673, smc02574, smb21163, smb21165, smc00669, sma0306, smc00917, smc00918, smc02569, smc02572, sma0483, smc04042